A KEGG organism pathway
Organism: Limosilactobacillus reuteri TD1 (Prokaryotes > Bacteria > Bacilli > Limosilactobacillus) (part 3 of 4)
Derived from the reference map by orthology, which does not show that the pathway is active here.

[Further reactions]
* Nicotinate D-ribonucleotide <=> Deamino-NAD+. ATP + Nicotinate D-ribonucleotide <=> Diphosphate + Deamino-NAD+ (R03005, EC 2.7.7.18). Catalysed by nicotinate-nucleotide adenylyltransferase: nadD (N134_06915).
* Deamino-NAD+ <=> NAD+. ATP + Deamino-NAD+ + Ammonia <=> AMP + Diphosphate + NAD+ (R00189, EC 6.3.1.5). Catalysed by NAD+ synthase: nadE (N134_01505).
* Enzyme N6-(dihydrolipoyl)lysine <=> Enzyme N6-(lipoyl)lysine. Enzyme N6-(dihydrolipoyl)lysine + NAD+ <=> Enzyme N6-(lipoyl)lysine + NADH + H+ (R07618, EC 1.8.1.4). Catalysed by dihydrolipoyl dehydrogenase: N134_03485.
* D-Glyceraldehyde 3-phosphate + Pyruvate <=> 1-Deoxy-D-xylulose 5-phosphate. Pyruvate + D-Glyceraldehyde 3-phosphate <=> 1-Deoxy-D-xylulose 5-phosphate + CO2 (R05636, EC 2.2.1.7). Catalysed by 1-deoxy-D-xylulose-5-phosphate synthase: N134_05195.
* 4-(Cytidine 5'-diphospho)-2-C-methyl-D-erythritol <=> 2-Phospho-4-(cytidine 5'-diphospho)-2-C-methyl-D-erythritol. 4-(Cytidine 5'-diphospho)-2-C-methyl-D-erythritol + ATP <=> 2-Phospho-4-(cytidine 5'-diphospho)-2-C-methyl-D-erythritol + ADP (R05634, EC 2.7.1.148). Catalysed by 4-diphosphocytidyl-2-C-methyl-D-erythritol kinase: ipk (N134_01125).
* Anthraniloyl-CoA <=> 2-Methylquinolin-4-ol. Anthraniloyl-CoA + 2 Malonyl-CoA <=> 2-Methylquinolin-4-ol + 3 CO2 + 3 CoA (R12049, EC 2.3.1.-). Catalysed by acyl carrier protein: N134_06515.
* 2-Dehydropantoate <=> (R)-Pantoate. (R)-Pantoate + NADP+ <=> 2-Dehydropantoate + NADPH + H+ (R02472, EC 1.1.1.169). Catalysed by 2-dehydropantoate 2-reductase: N134_01835, N134_09880.
* Inosine <=> Hypoxanthine. Inosine + Orthophosphate <=> Hypoxanthine + alpha-D-Ribose 1-phosphate (R01863, EC 2.4.2.1). Catalysed by purine-nucleoside phosphorylase: N134_00590.
* Thiamin monophosphate <=> Thiamine. Thiamin monophosphate + H2O <=> Thiamine + Orthophosphate (R02135, EC 3.1.3.100). Catalysed by ribosome biogenesis GTPase / thiamine phosphate phosphatase: N134_06555.
* Thiamine <=> Thiamin diphosphate. ATP + Thiamine <=> AMP + Thiamin diphosphate (R00619, EC 2.7.6.2). Catalysed by thiamine pyrophosphokinase: N134_06545.
* Uracil <=> 5,6-Dihydrouracil. 5,6-Dihydrouracil + NAD+ <=> Uracil + NADH + H+ (R00977, EC 1.3.1.1). Catalysed by dihydropyrimidine dehydrogenase (NAD+) subunit PreT: N134_07300; dihydropyrimidine dehydrogenase (NAD+) subunit PreA: N134_07295.
* Thymine <=> (R)-5,6-Dihydrothymine. (R)-5,6-Dihydrothymine + NAD+ <=> Thymine + NADH + H+ (R11026, EC 1.3.1.1). Catalysed by dihydropyrimidine dehydrogenase (NAD+) subunit PreT: N134_07300; dihydropyrimidine dehydrogenase (NAD+) subunit PreA: N134_07295.
* Ammonia <=> L-Glutamine. ATP + L-Glutamate + Ammonia <=> ADP + Orthophosphate + L-Glutamine (R00253, EC 6.3.1.2). Catalysed by glutamine synthetase: N134_06745.
* (2R)-3-Sulfolactate <=> 3-Sulfopyruvate. (2R)-3-Sulfolactate + NAD+ <=> 3-Sulfopyruvate + NADH + H+ (R07136, EC 1.1.1.337). Catalysed by L-2-hydroxycarboxylate dehydrogenase (NAD+): N134_04225.
* L-Aspartate <=> beta-Alanine. L-Aspartate <=> beta-Alanine + CO2 (R00489, EC 4.1.1.15). Catalysed by glutamate decarboxylase: N134_02625.
* L-Serine <=> Pyruvate. L-Serine <=> Pyruvate + Ammonia (R00220, EC 4.3.1.17). Catalysed by L-serine dehydratase: N134_05995.
* L-Glutamate + L-Cysteine <=> gamma-L-Glutamyl-L-cysteine. ATP + L-Glutamate + L-Cysteine <=> ADP + Orthophosphate + gamma-L-Glutamyl-L-cysteine (R00894, EC 6.3.2.2). Catalysed by glutamate---cysteine ligase: N134_00350, N134_07755.
* 1D-myo-Inositol 3-phosphate <=> myo-Inositol. 1D-myo-Inositol 3-phosphate + H2O <=> myo-Inositol + Orthophosphate (R01187, EC 3.1.3.25). Catalysed by myo-inositol-1(or 4)-monophosphatase: N134_03495.
* Dihydrolipoylprotein <=> Lipoylprotein. Dihydrolipoylprotein + NAD+ <=> Lipoylprotein + NADH + H+ (R03815, EC 1.8.1.4). Catalysed by dihydrolipoyl dehydrogenase: N134_03485.
* 1-Acyl-sn-glycerol 3-phosphate <=> Phosphatidate. Phosphatidate + CoA <=> 1-Acyl-sn-glycerol 3-phosphate + Acyl-CoA (R02241, EC 2.3.1.51). Catalysed by 1-acyl-sn-glycerol-3-phosphate acyltransferase: N134_04080.
* (S)-1-Pyrroline-5-carboxylate <=> L-Proline. L-Proline + NAD+ <=> (S)-1-Pyrroline-5-carboxylate + NADH + H+ (R01248, EC 1.5.1.2). Catalysed by pyrroline-5-carboxylate reductase: N134_00185, N134_01810.
* Phosphatidate <=> CDP-diacylglycerol. CTP + Phosphatidate <=> Diphosphate + CDP-diacylglycerol (R01799, EC 2.7.7.41). Catalysed by phosphatidate cytidylyltransferase: N134_04125.
* Dihydrolipoylprotein <=> Enzyme N6-(dihydrolipoyl)lysine. Dihydrolipoylprotein + Lipoyl-carrier protein E2 <=> Glycine cleavage system H + Enzyme N6-(dihydrolipoyl)lysine (R12432, EC 2.3.1.204). Catalysed by lipoyl-[GcvH]:protein N-lipoyltransferase: N134_01175.
* D-Glucose 1-phosphate <=> D-Glucose 6-phosphate (R08639, EC 5.4.2.2). Catalysed by phosphoglucomutase: N134_01985.
* UDP-N-acetyl-alpha-D-glucosamine <=> UDP-N-acetyl-D-mannosamine (R00420, EC 5.1.3.14). Catalysed by UDP-N-acetylglucosamine 2-epimerase (non-hydrolysing): N134_01655, N134_07720.
* UDP-alpha-D-galactose <=> UDP-alpha-D-galactofuranose (R00505, EC 5.4.99.9). Catalysed by UDP-galactopyranose mutase: N134_07630.
* D-Ribose 5-phosphate <=> 5-Phospho-alpha-D-ribose 1-diphosphate. ATP + D-Ribose 5-phosphate <=> AMP + 5-Phospho-alpha-D-ribose 1-diphosphate (R01049, EC 2.7.6.1). Catalysed by ribose-phosphate pyrophosphokinase: N134_01155, N134_03360.
* 2-Oxoadipate <=> Glutaryl-CoA. 2-Oxoadipate + CoA + NAD+ <=> Glutaryl-CoA + CO2 + NADH + H+ (R01933, EC 1.2.1.-). Catalysed by dihydrolipoyl dehydrogenase: N134_03485.
* (3R)-3-Hydroxyoctadecanoyl-[acyl-carrier protein] <=> (2E)-Octadecenoyl-[acp]. (3R)-3-Hydroxyoctadecanoyl-[acyl-carrier protein] <=> (2E)-Octadecenoyl-[acp] + H2O (R07764, EC 2.3.1.-, 4.2.1.-). Catalysed by 3-hydroxyacyl-[acyl-carrier-protein] dehydratase: N134_05375.
* (2E)-Octadecenoyl-[acp] <=> Octadecanoyl-[acyl-carrier protein]. (2E)-Octadecenoyl-[acp] + NADH + H+ <=> Octadecanoyl-[acyl-carrier protein] + NAD+ (R07765, EC 1.3.1.9). Catalysed by enoyl-[acyl-carrier protein] reductase I: N134_05355.
* Octanoic acid <=> [Lipoyl-carrier protein E2]-N6-octanoyl-L-lysine. ATP + Octanoic acid + Lipoyl-carrier protein E2 <=> [Lipoyl-carrier protein E2]-N6-octanoyl-L-lysine + AMP + Diphosphate (R12429, EC 6.3.1.20). Catalysed by lipoate---protein ligase: N134_09215.
* Retinol <=> Retinal. Retinol + NAD+ <=> Retinal + NADH + H+ (R02124, EC 1.1.1.1). Catalysed by alcohol dehydrogenase, propanol-preferring: N134_08195, N134_08460.
* CoA <=> Acyl-carrier protein. CoA + Apo-[acyl-carrier protein] <=> Adenosine 3',5'-bisphosphate + Acyl-carrier protein (R01625, EC 2.7.8.7). Catalysed by holo-[acyl-carrier protein] synthase: N134_01310.
* Acetoacetyl-CoA <=> (S)-3-Hydroxybutanoyl-CoA. (S)-3-Hydroxybutanoyl-CoA + NADP+ <=> Acetoacetyl-CoA + NADPH + H+ (R01976, EC 1.1.1.157). Catalysed by 3-hydroxybutyryl-CoA dehydrogenase: N134_00535.
* Propanoyl-CoA <=> Propanoyl phosphate. Propanoyl-CoA + Orthophosphate <=> Propanoyl phosphate + CoA (R00921, EC 2.3.1.8). Catalysed by phosphate acetyltransferase: eutD.
* L-Glutamate <=> L-Glutamine. L-Glutamine + H2O <=> L-Glutamate + Ammonia (R00256, EC 3.5.1.2, 6.3.5.5). Catalysed by glutaminase: N134_07020; carbamoyl-phosphate synthase large subunit: N134_00450, N134_05040; carbamoyl-phosphate synthase small subunit: N134_00455, N134_05035; phosphoribosylformylglycinamidine synthase subunit PurQ / glutaminase: N134_00740.
* 2-Oxoglutaramate <=> 2-Oxoglutarate. 2-Oxoglutaramate + H2O <=> 2-Oxoglutarate + Ammonia (R00269, EC 3.5.1.3). Catalysed by omega-amidase: N134_01825.
* L-Glutamate <=> D-Glutamate (R00260, EC 5.1.1.3). Catalysed by glutamate racemase: N134_02615, N134_02835.
* Ammonia <=> Carbamoyl phosphate. ATP + Ammonia + HCO3- <=> ADP + Carbamoyl phosphate + H2O (R00150, EC 2.7.2.2). Catalysed by carbamate kinase: N134_02255.
* L-Aspartate <=> D-Aspartate (R00491, EC 5.1.1.13). Catalysed by aspartate racemase: N134_01490.
* Acetyl phosphate <=> Acetate. Acetyl phosphate + H2O <=> Acetate + Orthophosphate (R00317, EC 3.6.1.7). Catalysed by acylphosphatase: N134_06845.
* Pyruvate <=> Acetyl-CoA. Pyruvate + CoA + NAD+ <=> Acetyl-CoA + CO2 + NADH + H+ (R00209, EC 1.2.1.104). Catalysed by pyruvate dehydrogenase E1 component subunit alpha: N134_03470; pyruvate dehydrogenase E1 component subunit beta: N134_03475; dihydrolipoyl dehydrogenase: N134_03485; pyruvate dehydrogenase E2 component (dihydrolipoyllysine-residue acetyltransferase): N134_03480.
* Pyruvate <=> (S)-Lactate. (S)-Lactate + NAD+ <=> Pyruvate + NADH + H+ (R00703, EC 1.1.1.27). Catalysed by L-lactate dehydrogenase: N134_01005, ldh (N134_04230), ldh (N134_04920), ldh (N134_07100), N134_07750, ldh (N134_08430), N134_10065.
* Pyruvate <=> (R)-Lactate. (R)-Lactate + NAD+ <=> Pyruvate + NADH + H+ (R00704, EC 1.1.1.28). Catalysed by D-lactate dehydrogenase: N134_00250, N134_04095, N134_08970, N134_09280.
* Pyruvate <=> L-Cysteine. L-Cysteine + H2O <=> Hydrogen sulfide + Pyruvate + Ammonia (R00782, EC 4.4.1.13). Catalysed by cysteine-S-conjugate beta-lyase: N134_01550.
* L-Cystine <=> Thiocysteine. L-Cystine + H2O <=> Pyruvate + Ammonia + Thiocysteine (R02408, EC 4.4.1.13). Catalysed by cysteine-S-conjugate beta-lyase: N134_01550.
* D-Alanine <=> D-Alanyl-D-alanine. ATP + 2 D-Alanine <=> ADP + Orthophosphate + D-Alanyl-D-alanine (R01150, EC 6.3.2.4). Catalysed by D-alanine-D-alanine ligase: N134_02550.
* D-Alanine <=> O-D-Alanyl-poly(ribitol phosphate). ATP + D-Alanine + Poly(ribitol phosphate) <=> AMP + Diphosphate + O-D-Alanyl-poly(ribitol phosphate) (R02718, EC 6.1.1.13). Catalysed by D-alanine--poly(phosphoribitol) ligase subunit 1: N134_01300; D-alanine--poly(phosphoribitol) ligase subunit 2: N134_01290.
* L-Cysteine + [Enzyme]-cysteine <=> [Enzyme]-S-sulfanylcysteine. [Enzyme]-cysteine + L-Cysteine <=> [Enzyme]-S-sulfanylcysteine + L-Alanine (R07460, EC 2.8.1.7). Catalysed by cysteine desulfurase: N134_02640, N134_03330.
* 3-Sulfino-L-alanine <=> Hypotaurine. 3-Sulfino-L-alanine <=> Hypotaurine + CO2 (R02466, EC 4.1.1.15). Catalysed by glutamate decarboxylase: N134_02625.
* Taurine <=> L-Cysteate. L-Cysteate <=> Taurine + CO2 (R01682, EC 4.1.1.15). Catalysed by glutamate decarboxylase: N134_02625.
* Phosphoenolpyruvate <=> Pyruvate. Nucleoside triphosphate + Pyruvate <=> NDP + Phosphoenolpyruvate (R02320, EC 2.7.1.40). Catalysed by pyruvate kinase: N134_04410.
* 2-Oxoglutarate <=> Succinyl-CoA. 2-Oxoglutarate + CoA + NAD+ <=> Succinyl-CoA + CO2 + NADH + H+ (R08549, EC 1.2.1.105). Catalysed by dihydrolipoyl dehydrogenase: N134_03485.
* D-Glutamate <=> D-Glutamine. D-Glutamine + H2O <=> D-Glutamate + Ammonia (R01579, EC 3.5.1.2). Catalysed by glutaminase: N134_07020; phosphoribosylformylglycinamidine synthase subunit PurQ / glutaminase: N134_00740.
* (S)-Malate <=> (S)-Lactate. (S)-Malate <=> (S)-Lactate + CO2 (R11074, EC 4.1.1.101). Catalysed by malolactic enzyme: N134_08445.
* GTP <=> Guanosine 3'-diphosphate 5'-triphosphate. ATP + GTP <=> AMP + Guanosine 3'-diphosphate 5'-triphosphate (R00429, EC 2.7.6.5). Catalysed by GTP diphosphokinase / guanosine-3',5'-bis(diphosphate) 3'-diphosphatase: N134_04260; GTP pyrophosphokinase: N134_00330, N134_03135.
* Guanosine 3'-diphosphate 5'-triphosphate <=> Guanosine 3',5'-bis(diphosphate). Guanosine 3'-diphosphate 5'-triphosphate + H2O <=> Guanosine 3',5'-bis(diphosphate) + Orthophosphate (R03409, EC 3.6.1.11, 3.6.1.40). Catalysed by exopolyphosphatase / guanosine-5'-triphosphate,3'-diphosphate pyrophosphatase: N134_01065, N134_01775, N134_01785.
* Guanosine 3',5'-bis(diphosphate) <=> GDP. Guanosine 3',5'-bis(diphosphate) + H2O <=> GDP + Diphosphate (R00336, EC 3.1.7.2). Catalysed by GTP diphosphokinase / guanosine-3',5'-bis(diphosphate) 3'-diphosphatase: N134_04260.
* GDP <=> GTP. GTP + Pyruvate <=> GDP + Phosphoenolpyruvate (R00430, EC 2.7.1.40). Catalysed by pyruvate kinase: N134_04410.
* Guanine <=> GMP. GMP + Diphosphate <=> Guanine + 5-Phospho-alpha-D-ribose 1-diphosphate (R01229, EC 2.4.2.22, 2.4.2.8). Catalysed by hypoxanthine phosphoribosyltransferase: N134_01375, N134_10200; xanthine phosphoribosyltransferase: N134_07955.
* Xanthine <=> Xanthosine 5'-phosphate. Xanthosine 5'-phosphate + Diphosphate <=> Xanthine + 5-Phospho-alpha-D-ribose 1-diphosphate (R02142, EC 2.4.2.22, 2.4.2.8). Catalysed by hypoxanthine phosphoribosyltransferase: N134_01375, N134_10200; xanthine phosphoribosyltransferase: N134_07955.
* Xanthosine <=> Xanthine. Xanthosine + Orthophosphate <=> Xanthine + alpha-D-Ribose 1-phosphate (R02297, EC 2.4.2.1). Catalysed by purine-nucleoside phosphorylase: N134_00590.
* dGTP <=> dGMP. dGTP + H2O <=> dGMP + Diphosphate (R01855, EC 3.6.1.-). Catalysed by XTP/dITP diphosphohydrolase: N134_02840, N134_07125.
* Deoxyguanosine <=> Guanine. Deoxyguanosine + Orthophosphate <=> Guanine + 2-Deoxy-D-ribose 1-phosphate (R01969, EC 2.4.2.1). Catalysed by purine-nucleoside phosphorylase: N134_00590.
* GTP <=> dGTP. GTP + Formate <=> dGTP + CO2 + H2O (R11633, EC 1.1.98.6). Catalysed by ribonucleoside-triphosphate reductase (formate): N134_07340.
* Dihydrofolate <=> Folate. Dihydrofolate + NAD+ <=> Folate + NADH + H+ (R02235, EC 1.5.1.3). Catalysed by dihydrofolate reductase: N134_04505.
* Folate <=> Tetrahydrofolate. Tetrahydrofolate + 2 NAD+ <=> Folate + 2 NADH + 2 H+ (R00937, EC 1.5.1.3). Catalysed by dihydrofolate reductase: N134_04505.
* Folinic acid <=> 5,10-Methenyltetrahydrofolate. ATP + Folinic acid + H+ <=> ADP + Orthophosphate + 5,10-Methenyltetrahydrofolate (R02301, EC 6.3.3.2). Catalysed by 5-formyltetrahydrofolate cyclo-ligase: N134_06780.
* Tetrahydrofolate <=> 10-Formyltetrahydrofolate. L-Methionyl-tRNA + 10-Formyltetrahydrofolate <=> Tetrahydrofolate + N-Formylmethionyl-tRNA (R03940, EC 2.1.2.9). Catalysed by methionyl-tRNA formyltransferase: N134_06575.
* Tetrahydrofolate <=> 5,10-Methenyltetrahydrofolate. 5'-Phosphoribosylglycinamide + 5,10-Methenyltetrahydrofolate + H2O <=> 5'-Phosphoribosyl-N-formylglycinamide + Tetrahydrofolate (R04326, EC 2.1.2.2). Catalysed by phosphoribosylglycinamide formyltransferase 1: N134_00760.
* Folate <=> Tetrahydrofolate. Tetrahydrofolate + 2 NADP+ <=> Folate + 2 NADPH + 2 H+ (R00940, EC 1.5.1.3). Catalysed by dihydrofolate reductase: N134_04505.
* Dihydrofolate <=> Folate. Dihydrofolate + NADP+ <=> Folate + NADPH + H+ (R02236, EC 1.5.1.3). Catalysed by dihydrofolate reductase: N134_04505.
* P1,P4-Bis(5'-adenosyl)tetraphosphate <=> ADP. P1,P4-Bis(5'-adenosyl)tetraphosphate + H2O <=> 2 ADP (R00125, EC 3.6.1.41). Catalysed by bis(5'-nucleosyl)-tetraphosphatase (symmetrical): N134_06910.
* Adenosine <=> Adenine. Adenosine + Orthophosphate <=> Adenine + alpha-D-Ribose 1-phosphate (R01561, EC 2.4.2.1). Catalysed by purine-nucleoside phosphorylase: N134_00590.
* AMP <=> Adenine. AMP + Diphosphate <=> Adenine + 5-Phospho-alpha-D-ribose 1-diphosphate (R00190, EC 2.4.2.7). Catalysed by adenine phosphoribosyltransferase: N134_03630.
* P1,P4-Bis(5'-adenosyl)tetraphosphate <=> ATP. P1,P4-Bis(5'-adenosyl)tetraphosphate + H2O <=> ATP + AMP (R00184, EC 3.6.1.17). Catalysed by bis(5'-nucleosidyl)-tetraphosphatase: N134_09020.
* dATP <=> dADP. dATP + Pyruvate <=> dADP + Phosphoenolpyruvate (R01138, EC 2.7.1.40). Catalysed by pyruvate kinase: N134_04410.
* dADP <=> dAMP. ATP + dAMP <=> ADP + dADP (R01547, EC 2.7.4.3). Catalysed by adenylate kinase: N134_08030.
* Deoxyadenosine <=> Adenine. Deoxyadenosine + Orthophosphate <=> Adenine + 2-Deoxy-D-ribose 1-phosphate (R02557, EC 2.4.2.1). Catalysed by purine-nucleoside phosphorylase: N134_00590.
* ATP <=> dATP. ATP + Formate <=> dATP + CO2 + H2O (R11634, EC 1.1.98.6). Catalysed by ribonucleoside-triphosphate reductase (formate): N134_07340.
* 1-(5'-Phosphoribosyl)-5-amino-4-imidazolecarboxamide <=> 5-Amino-4-imidazolecarboxyamide. 1-(5'-Phosphoribosyl)-5-amino-4-imidazolecarboxamide + Diphosphate <=> 5-Amino-4-imidazolecarboxyamide + 5-Phospho-alpha-D-ribose 1-diphosphate (R04378, EC 2.4.2.7). Catalysed by adenine phosphoribosyltransferase: N134_03630.
* Hypoxanthine <=> Deoxyinosine. Deoxyinosine + Orthophosphate <=> Hypoxanthine + 2-Deoxy-D-ribose 1-phosphate (R02748, EC 2.4.2.1). Catalysed by purine-nucleoside phosphorylase: N134_00590.
* IMP <=> Hypoxanthine. IMP + Diphosphate <=> Hypoxanthine + 5-Phospho-alpha-D-ribose 1-diphosphate (R01132, EC 2.4.2.8). Catalysed by hypoxanthine phosphoribosyltransferase: N134_01375, N134_10200.
* IMP <=> GMP. IMP + Ammonia + NADP+ <=> GMP + NADPH + H+ (R01134, EC 1.7.1.7). Catalysed by GMP reductase: N134_00380.
* Dimethylallyl diphosphate <=> tRNA containing 6-isopentenyladenosine. Dimethylallyl diphosphate + tRNA adenine <=> Diphosphate + tRNA containing 6-isopentenyladenosine (R01122, EC 2.5.1.75). Catalysed by tRNA dimethylallyltransferase: N134_06750.
* D-Fructose <=> D-Fructose 6-phosphate. ATP + D-Fructose <=> ADP + D-Fructose 6-phosphate (R00760, EC 2.7.1.4). Catalysed by fructokinase: N134_04925.
* D-Fructose 1-phosphate <=> Glycerone phosphate. D-Fructose 1-phosphate <=> Glycerone phosphate + D-Glyceraldehyde (R02568, EC 4.1.2.13). Catalysed by fructose-bisphosphate aldolase, class II: N134_01245.
* alpha-D-Glucose <=> beta-D-Glucose (R01602, EC 5.1.3.3). Catalysed by aldose 1-epimerase: N134_08490.
* beta-D-Glucose <=> beta-D-Glucose 6-phosphate. ATP + beta-D-Glucose <=> ADP + beta-D-Glucose 6-phosphate (R01600, EC 2.7.1.2). Catalysed by glucokinase: N134_06765.
* alpha-D-Glucose <=> Dextrin. Dextrin + H2O <=> D-Glucose + Dextrin (R01791, EC 3.2.1.10). Catalysed by oligo-1,6-glucosidase: N134_00440.
* Uridine <=> Uracil. Uridine + H2O <=> Uracil + D-Ribose (R01080, EC 3.2.2.3, 3.2.2.8). Catalysed by pyrimidine-specific ribonucleoside hydrolase: rihA (N134_04775).
* Uracil <=> Cytosine. Cytosine + H2O <=> Uracil + Ammonia (R00974, EC 3.5.4.1). Catalysed by cytosine/creatinine deaminase: N134_01330.
* Cytidine <=> Cytosine. Cytidine + H2O <=> Cytosine + D-Ribose (R02137, EC 3.2.2.8). Catalysed by pyrimidine-specific ribonucleoside hydrolase: rihA.
* Cytidine <=> Cytosine. Cytidine + Orthophosphate <=> Cytosine + alpha-D-Ribose 1-phosphate (R02296, EC 2.4.2.2). Catalysed by pyrimidine-nucleoside phosphorylase: N134_00585.
* CMP <=> Cytidine. ATP + Cytidine <=> ADP + CMP (R00513, EC 2.7.1.48). Catalysed by uridine kinase: N134_06810.
* CMP <=> Cytidine. UTP + Cytidine <=> UDP + CMP (R00516). Catalysed by uridine kinase: N134_06810.
* CMP <=> Cytidine. GTP + Cytidine <=> GDP + CMP (R00517, EC 2.7.1.48). Catalysed by uridine kinase: N134_06810.
* CMP <=> Cytidine. dATP + Cytidine <=> dADP + CMP (R01548). Catalysed by uridine kinase: N134_06810.
* CMP <=> Cytidine. dGTP + Cytidine <=> dGDP + CMP (R02091). Catalysed by uridine kinase: N134_06810.
* CMP <=> Cytidine. dCTP + Cytidine <=> dCDP + CMP (R02371). Catalysed by uridine kinase: N134_06810.
* CMP <=> Cytidine. dUTP + Cytidine <=> dUDP + CMP (R02372). Catalysed by uridine kinase: N134_06810.
* CDP <=> CMP. ATP + CMP <=> ADP + CDP (R00512, EC 2.7.4.25). Catalysed by CMP/dCMP kinase: N134_04465.
* dUDP <=> dUMP. ATP + dUMP <=> ADP + dUDP (R02098, EC 2.7.4.9). Catalysed by dTMP kinase: N134_01745.
* dUMP <=> dCMP. dCMP + H2O <=> dUMP + Ammonia (R01663, EC 3.5.4.12). Catalysed by dCMP deaminase: N134_03535.
* dUTP <=> UTP. UTP + Formate <=> dUTP + CO2 + H2O (R11635, EC 1.1.98.6). Catalysed by ribonucleoside-triphosphate reductase (formate): N134_07340.
* CTP <=> dCTP. CTP + Formate <=> dCTP + CO2 + H2O (R11636, EC 1.1.98.6). Catalysed by ribonucleoside-triphosphate reductase (formate): N134_07340.
* L-Serine <=> Dehydroalanine. L-Serine <=> Dehydroalanine + H2O (R00590, EC 4.3.1.17). Catalysed by L-serine dehydratase: N134_05995.
* L-Serine <=> 5,10-Methylenetetrahydromethanopterin. L-Serine + 5,6,7,8-Tetrahydromethanopterin <=> 5,10-Methylenetetrahydromethanopterin + Glycine + H2O (R09099, EC 2.1.2.1). Catalysed by glycine hydroxymethyltransferase: glyA.
* Hydroxyproline <=> L-1-Pyrroline-3-hydroxy-5-carboxylate. Hydroxyproline + NAD+ <=> L-1-Pyrroline-3-hydroxy-5-carboxylate + NADH + H+ (R03291, EC 1.5.1.2). Catalysed by pyrroline-5-carboxylate reductase: N134_00185, N134_01810.
* Hydroxyproline <=> L-1-Pyrroline-3-hydroxy-5-carboxylate. Hydroxyproline + NADP+ <=> L-1-Pyrroline-3-hydroxy-5-carboxylate + NADPH + H+ (R03293, EC 1.5.1.2). Catalysed by pyrroline-5-carboxylate reductase: N134_00185, N134_01810.
* alpha-D-Ribose 1-phosphate <=> D-Ribose 5-phosphate (R01057, EC 5.4.2.2, 5.4.2.7). Catalysed by phosphoglucomutase: N134_01985; phosphopentomutase: N134_00580, N134_00935.
* UMP <=> Uracil. UMP + Diphosphate <=> Uracil + 5-Phospho-alpha-D-ribose 1-diphosphate (R00966, EC 2.4.2.9). Catalysed by uracil phosphoribosyltransferase: N134_02455; pyrimidine operon attenuation protein / uracil phosphoribosyltransferase: N134_00395.
* UMP <=> Uridine. UTP + Uridine <=> UDP + UMP (R00967). Catalysed by uridine kinase: N134_06810.
* UMP <=> Uridine. GTP + Uridine <=> GDP + UMP (R00968, EC 2.7.1.48). Catalysed by uridine kinase: N134_06810.
* UMP <=> Uridine. ITP + Uridine <=> IDP + UMP (R00970). Catalysed by uridine kinase: N134_06810.
* UMP <=> Uridine. dGTP + Uridine <=> dGDP + UMP (R01880). Catalysed by uridine kinase: N134_06810.
* UMP <=> Uridine. dTTP + Uridine <=> dTDP + UMP (R02097). Catalysed by uridine kinase: N134_06810.
* UMP <=> Uridine. dCTP + Uridine <=> dCDP + UMP (R02327). Catalysed by uridine kinase: N134_06810.
* UMP <=> Uridine. dUTP + Uridine <=> dUDP + UMP (R02332). Catalysed by uridine kinase: N134_06810.
* Thiamin diphosphate <=> Thiamin monophosphate. Thiamin diphosphate + H2O <=> Thiamin monophosphate + Orthophosphate (R00615, EC 3.6.1.-). Catalysed by ribosome biogenesis GTPase / thiamine phosphate phosphatase: N134_06555.
* Thiamin diphosphate <=> Thiamin triphosphate. Thiamin diphosphate + ADP <=> Thiamin triphosphate + AMP (R11319, EC 2.7.4.3). Catalysed by adenylate kinase: N134_08030.
* Inositol 1-phosphate <=> myo-Inositol. Inositol 1-phosphate + H2O <=> myo-Inositol + Orthophosphate (R01185, EC 3.1.3.25). Catalysed by myo-inositol-1(or 4)-monophosphatase: N134_03495.
* Menaquinone <=> Menaquinol. Menaquinone + H+ + NADH <=> Menaquinol + NAD+ (R02964, EC 1.6.5.2). Catalysed by NAD(P)H dehydrogenase (quinone): N134_00945, N134_10015.
* 2-Polyprenyl-6-methoxy-1,4-benzoquinone <=> 2-Polyprenyl-3-methyl-6-methoxy-1,4-benzoquinone. 2-Polyprenyl-6-methoxy-1,4-benzoquinone + S-Adenosyl-L-methionine <=> 2-Polyprenyl-3-methyl-6-methoxy-1,4-benzoquinone + S-Adenosyl-L-homocysteine (R08774). Catalysed by demethylmenaquinone methyltransferase / 2-methoxy-6-polyprenyl-1,4-benzoquinol methylase: N134_06020, N134_08590.
* Links Ubiquinol and Ubiquinone. 2 Ubiquinol + Oxygen + 4 H+ <=> 2 Ubiquinone + 2 H2O + 4 H+ (R11325, EC 7.1.1.7). Catalysed by cytochrome bd ubiquinol oxidase subunit I: N134_02655; cytochrome bd ubiquinol oxidase subunit II: N134_02660.
* meso-2,6-Diaminoheptanedioate <=> UDP-N-acetylmuramoyl-L-alanyl-gamma-D-glutamyl-meso-2,6-diaminopimelate. ATP + UDP-N-acetylmuramoyl-L-alanyl-D-glutamate + meso-2,6-Diaminoheptanedioate <=> ADP + Orthophosphate + UDP-N-acetylmuramoyl-L-alanyl-gamma-D-glutamyl-meso-2,6-diaminopimelate (R02788, EC 6.3.2.13). Catalysed by UDP-N-acetylmuramoyl-L-alanyl-D-glutamate--2,6-diaminopimelate ligase: N134_10270.
* UDP-N-acetylmuramoyl-L-alanyl-gamma-D-glutamyl-meso-2,6-diaminopimelate <=> UDP-N-acetylmuramoyl-L-alanyl-D-glutamyl-6-carboxy-L-lysyl-D-alanyl-D-alanine. ATP + UDP-N-acetylmuramoyl-L-alanyl-gamma-D-glutamyl-meso-2,6-diaminopimelate + D-Alanyl-D-alanine <=> ADP + Orthophosphate + UDP-N-acetylmuramoyl-L-alanyl-D-glutamyl-6-carboxy-L-lysyl-D-alanyl-D-alanine (R04617, EC 6.3.2.10). Catalysed by UDP-N-acetylmuramoyl-tripeptide--D-alanyl-D-alanine ligase: N134_01270.
* UDP-N-acetylmuramoyl-L-alanyl-D-glutamyl-6-carboxy-L-lysyl-D-alanyl-D-alanine <=> Undecaprenyl-diphospho-N-acetylmuramoyl-L-alanyl-D-glutamyl-meso-2,6-diaminopimeloyl-D-alanyl-D-alanine. UDP-N-acetylmuramoyl-L-alanyl-D-glutamyl-6-carboxy-L-lysyl-D-alanyl-D-alanine + di-trans,poly-cis-Undecaprenyl phosphate <=> UMP + Undecaprenyl-diphospho-N-acetylmuramoyl-L-alanyl-D-glutamyl-meso-2,6-diaminopimeloyl-D-alanyl-D-alanine (R05630, EC 2.7.8.13). Catalysed by phospho-N-acetylmuramoyl-pentapeptide-transferase: N134_03255.
* Undecaprenyl-diphospho-N-acetylmuramoyl-L-alanyl-D-glutamyl-meso-2,6-diaminopimeloyl-D-alanyl-D-alanine <=> Undecaprenyl-diphospho-N-acetylmuramoyl-(N-acetylglucosamine)-L-alanyl-D-glutamyl-meso-2,6-diaminopimeloyl-D-alanyl-D-alanine. Undecaprenyl-diphospho-N-acetylmuramoyl-L-alanyl-D-glutamyl-meso-2,6-diaminopimeloyl-D-alanyl-D-alanine + UDP-N-acetyl-alpha-D-glucosamine <=> Undecaprenyl-diphospho-N-acetylmuramoyl-(N-acetylglucosamine)-L-alanyl-D-glutamyl-meso-2,6-diaminopimeloyl-D-alanyl-D-alanine + UDP (R05032, EC 2.4.1.227). Catalysed by UDP-N-acetylglucosamine--N-acetylmuramyl-(pentapeptide) pyrophosphoryl-undecaprenol N-acetylglucosamine transferase: N134_03265.
* D-Glucose <=> Sucrose. Sucrose + (2,1-beta-D-Fructosyl)n <=> D-Glucose + (2,1-beta-D-Fructosyl)n (R04194, EC 2.4.1.9). Catalysed by inulosucrase: N134_05395.
* Sucrose <=> D-Glucose + D-Fructose. Sucrose + H2O <=> D-Fructose + D-Glucose (R00801, EC 3.2.1.10, 3.2.1.20). Catalysed by oligo-1,6-glucosidase: N134_00440; alpha-glucosidase: N134_05570.
* Sucrose <=> D-Glucose 1-phosphate. Sucrose + Orthophosphate <=> D-Fructose + D-Glucose 1-phosphate (R00803, EC 2.4.1.7). Catalysed by sucrose phosphorylase: N134_08520.

Name of this pathway: Metabolic pathways - Limosilactobacillus reuteri TD1
KEGG pathway lrr01100
